One subsystem of Lactobacillus reuteri strain 117w (Tjmoutinho/Lactobacillus), a genome-scale metabolic model of Limosilactobacillus reuteri: 3 reactions and 2 genes.
The model file names no subsystems; reactions are grouped by the subsystem or pathway that their identifiers have in BiGG, VMH, KEGG or MetaCyc, so a group may be only a fragment of its pathway.

- H2O + 2-Hydroxy-6-oxo-7-methylocta-2,4-dienoate ⇌ H+ + Oxopent-4-enoate + Isobutyrate in the cytosol. 2-Hydroxy-6-oxo-7-methylocta-2,4-dienoate acylhydrolase (EC 3.7.1.-), encoded by 1598_._323_._peg_._96.
- Acetate + H+ + Oxopent-4-enoate ⇌ H2O + 2-Hydroxy-6-oxo-hept-2,4-dienoate in the cytosol. 2-hydroxymuconic semi-aldehyde (m-xylene) (EC 3.7.1.-), encoded by 1598_._323_._peg_._96.
- NAD + CoA + Propanal ⇌ NADH + H+ + Propionyl-CoA in the cytosol. propanal:NAD+ oxidoreductase (CoA-acylating) (EC 1.2.1.-, 1.2.1.87), encoded by 1598_._323_._peg_._115.

Subsystem: Xylene degradation